One subsystem of 83332.12 (emmamglass/ProbioticsAndWomensHealth), a genome-scale metabolic model of Mycobacterium tuberculosis H37Rv: 13 reactions and 7 genes.
The model file names no subsystems; reactions are grouped by the subsystem or pathway that their identifiers have in BiGG, VMH, KEGG or MetaCyc, so a group may be only a fragment of its pathway.
Gene identifiers with a prefix, such as aey:CDG81_13170, appear to be sequence matches in KEGG and can belong to other species.

1. Propanoyl-Coa:(2S)-Methylmalonyl-Coa Malonyltransferase (Cyclizing), EC 2.3.1.94
   6 Methylmalonyl-CoA + 6 NADPH + 12 H+ + Propionyl-CoA => 6-Deoxyerythronolide B + H2O + 6 NADP + 7 CoA + 6 CO2  (cytosol)
   Genes: aey:CDG81_13170

2. R06483
   Isobutyryl-CoA + 9 NADPH + 21 H+ + 7 Malonyl-CoA + 5 L-methylmalonyl-CoA <=> 6,8a-Seco-6,8a-deoxy-5-oxoavermectin ''1b'' aglycone + 6 H2O + 9 NADP + 13 CoA + 12 CO2  (cytosol)
   Genes: sma:SAVERM_942

3. R06482
   9 NADPH + 21 H+ + 7 Malonyl-CoA + Isobutyryl-CoA + 5 L-methylmalonyl-CoA <=> 6,8a-Seco-6,8a-deoxy-5-oxoavermectin ''2b'' aglycone + 5 H2O + 9 NADP + 13 CoA + 12 CO2  (cytosol)
   Genes: sma:SAVERM_942

4. R06480
   2-Methylbutyryl-CoA + 9 NADPH + 21 H+ + 7 Malonyl-CoA + 5 L-methylmalonyl-CoA <=> 6,8a-Seco-6,8a-deoxy-5-oxoavermectin ''2a'' aglycone + 5 H2O + 9 NADP + 13 CoA + 12 CO2  (cytosol)
   Genes: sma:SAVERM_942

5. R06481
   9 NADPH + 21 H+ + 7 Malonyl-CoA + 2-Methylbutyryl-CoA + 5 L-methylmalonyl-CoA <=> 6,8a-Seco-6,8a-deoxy-5-oxoavermectin ''1a'' aglycone + 6 H2O + 9 NADP + 13 CoA + 12 CO2  (cytosol)
   Genes: sma:SAVERM_942

6. R06458
   5 NADPH + 11 H+ + Malonyl-CoA + 5 L-methylmalonyl-CoA => 10-Deoxymethynolide + 2 H2O + 5 NADP + 6 CoA + 6 CO2  (cytosol)
   Genes: ag:AAC69330

7. R06459
   5 NADPH + 12 H+ + Malonyl-CoA + 6 L-methylmalonyl-CoA => Narbonolide + 2 H2O + 5 NADP + 7 CoA + 7 CO2  (cytosol)
   Genes: ag:AAC69330

8. rxn04312, EC 2.4.1.317
   dTDP-6-deoxy-D-allose + 5-O-beta-D-Mycaminosyltylonolide <=> Demethyllactenocin + dTDP  (cytosol)
   Genes: ag:CAA06512

9. rxn04323, EC 1.14.13.185
   YC-17 + NADPH + O2 + H+ => Neomethymycin + H2O + NADP  (cytosol)
   Genes: ag:AAC68886

10. rxn04324
   NADPH + O2 + H+ + YC-17 => Methymycin + H2O + NADP  (cytosol)
   Genes: ag:AAC68886

11. rxn04325
   Narbomycin + NADPH + O2 + H+ => Pikromycin + H2O + NADP  (cytosol)
   Genes: ag:AAC68886

12. R06453
   6 NADPH + 13 H+ + Malonyl-CoA + 6 L-methylmalonyl-CoA => 8,8a-Deoxyoleandolide + H2O + 6 NADP + 7 CoA + 7 CO2  (cytosol)
   Genes: ag:AAF82408

13. 8,8a-deoxyoleandolide monooxygenase, EC 1.14.13.-
   NADPH + O2 + 8,8a-Deoxyoleandolide <=> Oleandolide + H2O + NADP + H+  (cytosol)
   Genes: ag:AAA92553

Genes: aey:CDG81_13170, sma:SAVERM_942, ag:AAC69330, ag:CAA06512, ag:AAC68886, ag:AAF82408, ag:AAA92553

Subsystem: Biosynthesis of 12-, 14- and 16-membered macrolides